# De Novo Triacylglycerol Biosynthesis TG(15:0/22:1(13Z)/22:4(7Z,10Z,13Z,16Z)) (SMP0089100, PW090119)

Organism: Rattus norvegicus
Category: Metabolic

## Reactions
1. NADH + Dihydroxyacetone phosphate + Hydrogen Ion => NAD + Glycerol 3-phosphate; catalyst: Glycerol-3-phosphate dehydrogenase [NAD(+)], cytoplasmic (Gpd1l)
2. Pentadecanoyl-CoA + Glycerol 3-phosphate => Coenzyme A + LPA(15:0/0:0); catalyst: Glycerol-3-phosphate acyltransferase 2, mitochondrial (Gpat2)
3. Transport: LPA(15:0/0:0) [Mitochondrial Outer Membrane] => LPA(15:0/0:0) [Endoplasmic Reticulum Membrane]
4. LPA(15:0/0:0) + Erucoyl-CoA => Coenzyme A + PA(15:0/22:1(13Z)); catalyst: 1-acylglycerol-3-phosphate O-acyltransferase 1
5. PA(15:0/22:1(13Z)) + Water => DG(15:0/22:1(13Z)/0:0) + Phosphate; catalyst: Lipin 2
6. DG(15:0/22:1(13Z)/0:0) + Adrenoyl-CoA => Coenzyme A + TG(15:0/22:1(13Z)/22:4(7Z,10Z,13Z,16Z)); catalyst: Diacylglycerol O-acyltransferase (Dgat1)

## Linked pathways
Glycolysis via Dihydroxyacetone phosphate

## Proteins
Glycerol-3-phosphate dehydrogenase [NAD(+)] (Gpd1l, D3ZAP9); Glycerol-3-phosphate acyltransferase 2, mitochondrial (Gpat2, D3ZI76); 1-acylglycerol-3-phosphate O-acyltransferase 1; Lipin 2; Diacylglycerol O-acyltransferase 1 (Dgat1, Q9ERM3)

## Metabolites
Adrenoyl-CoA; Coenzyme A; DG(15:0/22:1(13Z)/0:0); Dihydroxyacetone phosphate; Erucoyl-CoA; Glycerol 3-phosphate; Hydrogen Ion; LPA(15:0/0:0); NAD; NADH; PA(15:0/22:1(13Z)); Pentadecanoyl-CoA; Phosphate; TG(15:0/22:1(13Z)/22:4(7Z,10Z,13Z,16Z)); Water

## Summary
A triglyceride (TG, triacylglycerol, TAG, or triacylglyceride) is an ester derived from glycerol and three fatty acids. Triglycerides are the main constituents of body fat in humans and other animals, as well as vegetable fat. They are also present in the blood to enable the bidirectional transference of adipose fat and blood glucose from the liver, and are a major component of human skin oils (Wikipedia). De novo biosynthesis of triglycerides is also known as the phosphatidic acid pathway, and it is mainly associated with the liver and adipose tissue. All membrane-localized enzymes are coloured dark green in the image. First, dihydroxyacetone phosphate (or glycerone phosphate) from glycolysis is used by the cytosolic enzyme glycerol-3-phosphate dehydrogenase [NAD(+)] to synthesize sn-glycerol 3-phosphate. Second, the mitochondrial outer membrane enzyme glycerol-3-phosphate acyltransferase esterifies an acyl-group to the sn-1 position of sn-glycerol 3-phosphate to form 1-acyl-sn-glycerol 3-phosphate (lysophosphatidic acid or LPA). The next three steps are localized to the endoplasmic reticulum membrane. The enzyme 1-acyl-sn-glycerol-3-phosphate acyltransferase converts LPA into phosphatidic acid (1,2-diacyl-sn-glycerol 3-phosphate) by esterifying an acyl-group to the sn-2 position of the glycerol backbone. Next, magnesium-dependent phosphatidate phosphatase catalyzes the conversion of phosphatidic acid into diacylglycerol. Last, the enzyme diacylglycerol O-acyltransferase synthesizes triacylglycerol from diacylglycerol and a fatty acyl-CoA.